5-aminoimidazole ribonucleotide biosynthesis I in an organism or community that the file does not name
Subsystem of bin_084 (David-Lee86/min-com-choc), a genome-scale metabolic model of an organism or community that the file does not name. It holds 5 reactions and 8 genes.

1. 5-Phosphoribosylamine:pyrophosphate phosphoribosyltransferase
   5-phospho-α-D-ribose 1-diphosphate + L-glutamine + H2O => 5-phospho-β-D-ribosylamine + diphosphate + L-glutamate  (cytosol)

2. 5-Phospho-D-ribosylamine:glycine ligase (ADP-forming)
   5-phospho-β-D-ribosylamine + ATP + glycine => H+ + ADP + phosphate + N1-(5-phospho-β-D-ribosyl)glycinamide  (cytosol)

3. 10-Formyltetrahydrofolate:5'-phosphoribosylglycinamide
   an N10-formyltetrahydrofolate + N1-(5-phospho-β-D-ribosyl)glycinamide => a tetrahydrofolate + N2-formyl-N1-(5-phospho-β-D-ribosyl)glycinamide + H+  (cytosol)
   Genes: (bin_084_contig3_254172_255350_+) or (bin_084_contig3_462747_463184_+)

4. 5'-Phosphoribosylformylglycinamide:L-glutamine amido-ligase
   ATP + N2-formyl-N1-(5-phospho-β-D-ribosyl)glycinamide + L-glutamine + H2O => H+ + L-glutamate + ADP + phosphate + 2-(formamido)-N1-(5-phospho-β-D-ribosyl)acetamidine  (cytosol)
   Genes: (bin_084_contig3_539122_540219_-) or (bin_084_contig3_542058_542603_-) or (bin_084_contig3_540216_541934_-) or (bin_084_contig3_542740_543006_-)

5. 2-(Formamido)-N1-(5-phosphoribosyl)acetamidine cyclo-ligase
   ATP + 2-(formamido)-N1-(5-phospho-β-D-ribosyl)acetamidine => H+ + ADP + phosphate + 5-amino-1-(5-phospho-β-D-ribosyl)imidazole  (cytosol)
   Genes: (bin_084_contig3_461609_461860_+) or (bin_084_contig3_461926_462534_+)